Thiamine metabolism - Enterobacteriaceae endosymbiont of Macroplea mutica
KEGG pathway eem00730
Organism: Enterobacteriaceae endosymbiont of Macroplea mutica (Prokaryotes > Bacteria > Enterobacteria > unclassified Enterobacteriaceae)
Genes are placed on KEGG's reference pathway by orthology. The organism may not use every step.
Only part of this genome's gene assignments is listed here.
Class: Metabolism > Metabolism of cofactors and vitamins

## Reactions
* Thiamin diphosphate => Thiamin triphosphate. Thiamin diphosphate + ADP <=> Thiamin triphosphate + AMP (R11319, EC 2.7.4.3). Catalysed by adenylate kinase: GJT87_00260.
* [Enzyme]-cysteine + L-Cysteine => [Enzyme]-S-sulfanylcysteine. [Enzyme]-cysteine + L-Cysteine <=> [Enzyme]-S-sulfanylcysteine + L-Alanine (R07460, EC 2.8.1.7). Catalysed by cysteine desulfurase: GJT87_01800.
